A KEGG organism pathway
Organism: Aureimonas sp. OT7 (Prokaryotes > Bacteria > Alphaproteobacteria > Aureimonas)
Derived from the reference map by orthology, which does not show that the pathway is active here.

[Reactions]
* 5-Oxopentanoate <=> Glutarate. 5-Oxopentanoate + NAD+ + H2O <=> Glutarate + NADH + H+ (R02401, EC 1.2.1.20). Catalysed by succinate-semialdehyde dehydrogenase / glutarate-semialdehyde dehydrogenase: IGS74_11295, IGS74_16815.
* (S)-2-Hydroxyglutarate => 2-Oxoglutarate. (S)-2-Hydroxyglutarate + Quinone <=> 2-Oxoglutarate + Hydroquinone (R12217, EC 1.1.5.13). Catalysed by (S)-2-hydroxyglutarate dehydrogenase: lhgO (IGS74_08015).
* Glutarate => Glutaryl-CoA. Glutarate + Succinyl-CoA <=> Glutaryl-CoA + Succinate (R13035, EC 2.8.3.-). Catalysed by glutaryl-CoA transferase: IGS74_13280.
* Glutaryl-CoA => Crotonoyl-CoA. Glutaryl-CoA + Electron-transferring flavoprotein <=> Crotonoyl-CoA + Reduced electron-transferring flavoprotein + CO2 (R02488, EC 1.3.8.6). Catalysed by glutaryl-CoA dehydrogenase: IGS74_17075.
* Crotonoyl-CoA => (S)-3-Hydroxybutanoyl-CoA. (S)-3-Hydroxybutanoyl-CoA <=> Crotonoyl-CoA + H2O (R03026, EC 4.2.1.17). Catalysed by 3-hydroxyacyl-CoA dehydrogenase / enoyl-CoA hydratase / 3-hydroxybutyryl-CoA epimerase: IGS74_08345, IGS74_16695.
* (S)-3-Hydroxybutanoyl-CoA <=> Acetoacetyl-CoA. (S)-3-Hydroxybutanoyl-CoA + NAD+ <=> Acetoacetyl-CoA + NADH + H+ (R01975, EC 1.1.1.35). Catalysed by 3-hydroxyacyl-CoA dehydrogenase / enoyl-CoA hydratase / 3-hydroxybutyryl-CoA epimerase: IGS74_08345, IGS74_16695.
* Acetoacetyl-CoA => Acetyl-CoA. 2 Acetyl-CoA <=> CoA + Acetoacetyl-CoA (R00238, EC 2.3.1.9). Catalysed by acetyl-CoA C-acetyltransferase: IGS74_02140, IGS74_08340, IGS74_16690, IGS74_18560.
* L-Lysine <=> D-Lysine (R00460, EC 5.1.1.10). Catalysed by amino-acid racemase: IGS74_12915.
* Delta1-Piperideine-2-carboxylate => L-Pipecolate. L-Pipecolate + NADP+ <=> Delta1-Piperideine-2-carboxylate + NADPH + H+ (R02203, EC 1.5.1.21). Catalysed by delta1-piperideine-2-carboxylate reductase: IGS74_06025.
* L-Pipecolate => (S)-2,3,4,5-Tetrahydropyridine-2-carboxylate. (S)-2,3,4,5-Tetrahydropyridine-2-carboxylate <=> L-Pipecolate (R08414). Catalysed by L-pipecolate oxidase: IGS74_01580.
* L-2-Aminoadipate 6-semialdehyde <=> L-2-Aminoadipate (R13037). Catalysed by L-aminoadipate-semialdehyde dehydrogenase: IGS74_01575.
* 2-Oxoadipate => (R)-2-Hydroxyglutarate. 2-Oxoadipate + Oxygen <=> (R)-2-Hydroxyglutarate + CO2 (R13011, EC 1.13.11.93). Catalysed by 2-oxoadipate dioxygenase/decarboxylase: IGS74_11640.
* [Dihydrolipoyllysine-residue succinyltransferase] S-glutaryldihydrolipoyllysine => Glutaryl-CoA. Glutaryl-CoA + Enzyme N6-(dihydrolipoyl)lysine <=> CoA + [Dihydrolipoyllysine-residue succinyltransferase] S-glutaryldihydrolipoyllysine (R02571, EC 2.3.1.61). Catalysed by 2-oxoglutarate dehydrogenase E2 component (dihydrolipoamide succinyltransferase): odhB (IGS74_01910).
* Enzyme N6-(dihydrolipoyl)lysine => Enzyme N6-(lipoyl)lysine. Enzyme N6-(dihydrolipoyl)lysine + NAD+ <=> Enzyme N6-(lipoyl)lysine + NADH + H+ (R07618, EC 1.8.1.4). Catalysed by dihydrolipoyl dehydrogenase: IGS74_01895, lpdA (IGS74_12995).
* D-Lysine <=> 6-Amino-2-oxohexanoate. D-Lysine + 2-Oxo acid <=> 6-Amino-2-oxohexanoate + D-Amino acid (R02851, EC 2.6.1.21). Catalysed by D-alanine transaminase: IGS74_15440.
* 4-Trimethylammoniobutanal => 4-Trimethylammoniobutanoate. 4-Trimethylammoniobutanal + NAD+ + H2O <=> 4-Trimethylammoniobutanoate + NADH + H+ (R03283, EC 1.2.1.3). Catalysed by aldehyde dehydrogenase (NAD+): IGS74_12890.

Name of this pathway: Lysine degradation - Aureimonas sp. OT7
KEGG pathway aala00310
Class: Metabolism > Amino acid metabolism
